Purine metabolism in Mycobacterium tuberculosis H37Rv
Subsystem of Published model iNJ661m, a genome-scale metabolic model of Mycobacterium tuberculosis H37Rv. It holds 2 reactions and 1 gene.
The model file names no subsystems; reactions are grouped by the subsystem or pathway that their identifiers have in BiGG, VMH, KEGG or MetaCyc, so a group may be only a fragment of its pathway.

reaction | equation | compartment | EC | gene rule | PMID
phosphoribosylaminoimidazolecarboxamide formyltransferase 2 | 5-Amino-1-5-Phospho-D-ribosyl-imidazole-4-carboxamide + ATP + Formate <-> ADP + 5-Formamido-1-5-phospho-D-ribosyl-imidazole-4-carboxamide + Phosphate | cytoplasm | 6.3.4.23 | - | -
nucleoside diphosphate kinase ATPIDP | ATP + IDP <-> ADP + ITP | cytoplasm | 2.7.4.6 | ndkA [Rv2445c] | -